Cardiolipin Biosynthesis CL(i-12:0/i-18:0/i-18:0/a-17:0)[rac] (PW551106)

Organism: Mus musculus
Category: Metabolic
Propagated by homology from PW481154

Summary:
Cardiolipin (CL) is an important component of the inner mitochondrial membrane where it constitutes about 20% of the total lipid composition. It is essential for the optimal function of numerous enzymes that are involved in mitochondrial energy metabolism (Wikipedia). Cardiolipin biosynthesis occurs mainly in the mitochondria, but there also exists an alternative synthesis route for CDP-diacylglycerol that takes place in the endoplasmic reticulum. This second route may supplement this pathway. All membrane-localized enzymes are coloured dark green in the image. First, dihydroxyacetone phosphate (or glycerone phosphate) from glycolysis is used by the cytosolic enzyme glycerol-3-phosphate dehydrogenase [NAD(+)] to synthesize sn-glycerol 3-phosphate. Second, the mitochondrial outer membrane enzyme glycerol-3-phosphate acyltransferase esterifies an acyl-group to the sn-1 position of sn-glycerol 3-phosphate to form 1-acyl-sn-glycerol 3-phosphate (lysophosphatidic acid or LPA). Third, the enzyme 1-acyl-sn-glycerol-3-phosphate acyltransferase converts LPA into phosphatidic acid (PA or 1,2-diacyl-sn-glycerol 3-phosphate) by esterifying an acyl-group to the sn-2 position of the glycerol backbone. PA is then transferred to the inner mitochondrial membrane to continue cardiolipin synthesis. Fourth, magnesium-dependent phosphatidate cytidylyltransferase catalyzes the conversion of PA into CDP-diacylglycerol. Fifth, CDP-diacylglycerol--glycerol-3-phosphate 3-phosphatidyltransferase synthesizes phosphatidylglycerophosphate (PGP). Sixth, phosphatidylglycerophosphatase and protein-tyrosine phosphatase dephosphorylates PGP to form phosphatidylglycerol (PG). Last, cardiolipin synthase catalyzes the synthesis of cardiolipin by transferring a phosphatidyl group from a second CDP-diacylglycerol to PG. It requires a divalent metal cation cofactor.

Reactions among these elements:
1. Dihydroxyacetone phosphate + NADH => Glycerol 3-phosphate + NAD; catalysed by Glycerol-3-phosphate dehydrogenase [NAD(+)], cytoplasmic (Gpd1)
2. Isododecanoyl-CoA + Glycerol 3-phosphate => Coenzyme A + LysoPA(i-12:0/0:0); catalysed by Glycerol-3-phosphate acyltransferase
3. LysoPA(i-12:0/0:0) + Isooctadecanoyl-CoA => PA(i-12:0/i-18:0) + Coenzyme A; catalysed by 1-Acyl-sn-glycerol-3-phosphate acyltransferase epsilon
4. Cytidine triphosphate + PA(i-12:0/i-18:0) => Pyrophosphate + CDP-DG(i-12:0/i-18:0); catalysed by Phosphatidate cytidylyltransferase 2
5. CDP-DG(i-12:0/i-18:0) + Glycerol 3-phosphate => PGP(i-12:0/i-18:0) + Cytidine monophosphate; catalysed by CDP-diacylglycerol--glycerol-3-phosphate 3-phosphatidyltransferase, mitochondrial

Proteins:
Glycerol-3-phosphate dehydrogenase [NAD(+)], cytoplasmic (Gpd1, P13707); Glycerol-3-phosphate dehydrogenase [NAD(+)], cytoplasmic (Gpd1, Q5DTS5); 1-Acyl-sn-glycerol-3-phosphate acyltransferase epsilon (Agpat5, Q9D1E8); 1-acyl-sn-glycerol-3-phosphate acyltransferase epsilon (Agpat5, Q8CGN6); Phosphatidate cytidylyltransferase 2 (Cds2, Q99L43); Phosphatidate cytidylyltransferase 2 (Cds2, Q6NSU1); CDP-diacylglycerol--glycerol-3-phosphate 3-phosphatidyltransferase, mitochondrial (Pgs1, Q8BHF7); CDP-diacylglycerol--glycerol-3-phosphate 3-phosphatidyltransferase, mitochondrial (Pgs1, Q8R4R7); Phosphatidylglycerophosphatase and protein-tyrosine phosphatase 1 (Ptpmt1, Q66GT5); Phosphatidylglycerophosphatase and protein-tyrosine phosphatase 1 (Ptpmt1, Q9D622); Glycerol-3-phosphate acyltransferase; Cardiolipin synthase

Genes in the diagram:
Gpam, Crls1

Metabolites:
CDP-DG(i-12:0/i-18:0); CDP-DG(i-18:0/a-17:0); Coenzyme A; Cytidine monophosphate; Cytidine triphosphate; Dihydroxyacetone phosphate; Glycerol 3-phosphate; Hydrogen Ion; Isododecanoyl-CoA; Isooctadecanoyl-CoA; LysoPA(i-12:0/0:0); NAD; NADH; PA(i-12:0/i-18:0); PG(16:0/16:0); PGP(i-12:0/i-18:0); Phosphate; Pyrophosphate; Water